# Protein export - Acinetobacter baumannii ACICU
KEGG pathway abc03060
Organism: Acinetobacter baumannii ACICU (Prokaryotes > Bacteria > other Gammaproteobacteria > Acinetobacter)
The steps and any description are KEGG's general ones. This genome's genes are matched to them by orthology.
Class: Genetic Information Processing > Folding, sorting and degradation

Genes
  ACICU_03258: Preprotein translocase subunit SecY [K03076]
  ACICU_00297: Preprotein translocase subunit SecE [K03073]
  ACICU_00347: Preprotein translocase subunit SecG [K03075]
  ACICU_03166: Preprotein translocase subunit SecD [K03072]
  ACICU_03167: Preprotein translocase subunit SecF [K03074]
  ACICU_03165: Preprotein translocase subunit YajC [K03210]
  ACICU_00009: Preprotein translocase subunit YidC [K03217]
  ACICU_03110: Preprotein translocase subunit SecA (ATPase, RNA helicase) [K03070; EC 7.4.2.8]
  ACICU_00537: Preprotein translocase subunit SecB [K03071]
  ACICU_00751: Signal recognition particle GTPase [K03106; EC 3.6.5.4]
  ACICU_02045: Signal recognition particle GTPase [K03110]
  ACICU_00477: Sec-independent protein secretion pathway component [K03116]
  ACICU_00476: Sec-independent protein secretion pathway component [K03117]
  ACICU_00475: Sec-independent protein secretion pathway component TatC [K03118]
  ACICU_02798: Signal peptidase I [K03100; EC 3.4.21.89]
  ACICU_00236: Lipoprotein signal peptidase [K03101; EC 3.4.23.36]
  ACICU_00041: Lipoprotein signal peptidase [K03101; EC 3.4.23.36]
